Base excision repair - Lysinibacillus sp. PLM2
KEGG pathway lyp03410
Organism: Lysinibacillus sp. PLM2 (Prokaryotes > Bacteria > Bacilli > Lysinibacillus)
Projected from a reference pathway through KEGG orthologs, so not all of it need apply to this organism.
Class: Genetic Information Processing > Replication and repair

Base excision repair (BER) is the predominant DNA damage repair pathway for the processing of small base lesions, derived from oxidation and alkylation damages. BER is normally defined as DNA repair initiated by lesion-specific DNA glycosylases and completed by either of the two sub-pathways: short-patch BER where only one nucleotide is replaced and long-patch BER where 2-13 nucleotides are replaced. Each sub-pathway of BER relies on the formation of protein complexes that assemble at the site of the DNA lesion and facilitate repair in a coordinated fashion. This process of complex formation appears to provide an increase in specificity and efficiency to the BER pathway, thereby facilitating the maintenance of genome integrity by preventing the accumulation of highly toxic repair intermediates.

Genes
nth (MTP04_15520): endonuclease III [K10773; EC 3.2.2.-, 4.2.99.18]
MTP04_06820: uracil-DNA glycosylase [K03648; EC 3.2.2.27]
MTP04_31950: A/G-specific adenine glycosylase [K03575; EC 3.2.2.31]
MTP04_26970: formamidopyrimidine-DNA glycosylase [K10563; EC 3.2.2.23, 4.2.99.18]
MTP04_33230: DNA-formamidopyrimidine glycosylase [K10563; EC 3.2.2.23, 4.2.99.18]
tag (MTP04_20500): DNA-3-methyladenine glycosylase [K01246; EC 3.2.2.20]
exoA (MTP04_35630): exodeoxyribonuclease III [K01142; EC 3.1.11.2]
nfo (MTP04_23590): putative endonuclease 4 [K01151; EC 3.1.21.2]
polA (MTP04_26980): DNA polymerase I [K02335; EC 2.7.7.7]
MTP04_25390: single-stranded-DNA-specific exonuclease RecJ [K07462; EC 3.1.-.-]
ligA (MTP04_33970): DNA ligase [K01972; EC 6.5.1.2]
